Psychrobacter_cryohalolentis_S24_bc20_testmultiplegenomes (TheMEMOLab/SalmonMicrobialGenomeAtlas_SMGA): Pentose phosphate pathway
Organism: Psychrobacter cryohalolentis
10 reactions and 9 genes.

1. Deoxyribokinase (DRBK), EC 2.7.1.15
   ATP + 2-deoxy-D-ribose -> 2-deoxy-D-ribose 5-phosphate(2-) + ADP + H+  (cytosol)
   Genes: Psychrobacter_cryohalolentis_S24_bc20__testmultiplegenomes.RAST.CDS.2381

2. Sedoheptulose 1,7-bisphosphate D-glyceraldehyde-3-phosphate-lyase (FBA3), EC 4.1.2, 4.1.2.13
   Sedoheptulose 1,7-bisphosphate <-> Dihydroxyacetone phosphate + D-Erythrose 4-phosphate  (cytosol)
   Genes: Psychrobacter_cryohalolentis_S24_bc20__testmultiplegenomes.RAST.CDS.750 or Psychrobacter_cryohalolentis_S24_bc20__testmultiplegenomes.RAST.CDS.95

3. Transaldolase (TALA), EC 2.2.1.2
   Glyceraldehyde 3-phosphate + Sedoheptulose 7-phosphate <-> D-Erythrose 4-phosphate + D-Fructose 6-phosphate  (cytosol)
   Genes: Psychrobacter_cryohalolentis_S24_bc20__testmultiplegenomes.RAST.CDS.1334

4. Transketolase (TKT2), EC 2.2.1.1
   D-Erythrose 4-phosphate + D-xylulose 5-phosphate(2-) <-> D-Fructose 6-phosphate + Glyceraldehyde 3-phosphate  (cytosol)
   Genes: Psychrobacter_cryohalolentis_S24_bc20__testmultiplegenomes.RAST.CDS.2003

5. Transketolase (TKT1), EC 2.2.1.1
   alpha-D-Ribose 5-phosphate + D-xylulose 5-phosphate(2-) <-> Glyceraldehyde 3-phosphate + Sedoheptulose 7-phosphate  (cytosol)
   Genes: Psychrobacter_cryohalolentis_S24_bc20__testmultiplegenomes.RAST.CDS.2003

6. Glucose dehydrogenase (ubiquinone-8 as acceptor) (GLCDe)
   D-glucose [extracellular space] + H2O [extracellular space] + Ubiquinone-8 [cytosol] -> D-gluconate [extracellular space] + H+ [extracellular space] + Ubiquinol-8 [cytosol]
   Genes: Psychrobacter_cryohalolentis_S24_bc20__testmultiplegenomes.RAST.CDS.1281

7. Ribokinase (RBK), EC 2.7.1.15
   ATP + D-ribose -> ADP + H+ + alpha-D-Ribose 5-phosphate  (cytosol)
   Genes: Psychrobacter_cryohalolentis_S24_bc20__testmultiplegenomes.RAST.CDS.2381

8. Phosphoribosylpyrophosphate Synthetase (PRPPS), EC 2.7.6.1
   ATP + alpha-D-Ribose 5-phosphate <-> AMP + H+ + 5-Phospho-alpha-D-ribose 1-diphosphate  (cytosol)
   Genes: Psychrobacter_cryohalolentis_S24_bc20__testmultiplegenomes.RAST.CDS.194

9. Ribose-5-Phosphate Isomerase (RPI), EC 5.3.1.6
   alpha-D-Ribose 5-phosphate <-> D-ribulose 5-phosphate(2-)  (cytosol)
   Genes: Psychrobacter_cryohalolentis_S24_bc20__testmultiplegenomes.RAST.CDS.1589

10. Ribulose 5-Phosphate 3-Epimerase (RPE), EC 5.1.3.1
   D-ribulose 5-phosphate(2-) <-> D-xylulose 5-phosphate(2-)  (cytosol)
   Genes: Psychrobacter_cryohalolentis_S24_bc20__testmultiplegenomes.RAST.CDS.2166